Sulfur metabolism in Saccharomyces cerevisiae
Subsystem of Saccharomyces_cerevisiae (Yeast-Species-GEMs, yeastGEM), a genome-scale metabolic model of Saccharomyces cerevisiae. It holds 18 reactions and 46 genes.

- ADP + GTP + H+ → P1-(5'-adenosyl),P4-(5'-guanosyl) tetraphosphate + phosphate in the cytoplasm. ATP adenylyltransferase (EC 2.7.7.5, 2.7.7.53), encoded by APA1.
- GDP + GTP + H+ → P(1),P(4)-bis(5'-guanosyl) tetraphosphate + phosphate in the cytoplasm. ATP adenylyltransferase (EC 2.7.7.5, 2.7.7.53), encoded by APA1.
- methanethiol + O-acetyl-L-homoserine → acetate + H+ + L-methionine in the cytoplasm. O-acetylhomoserine (thiol)-lyase (EC 2.5.1.47, 2.5.1.49), encoded by MET17.
- ATP + H+ + sulphate → 5'-adenylyl sulfate + diphosphate in the cytoplasm. sulfate adenylyltransferase (EC 2.7.7.4), encoded by MET3.
- 5'-adenylyl sulfate + ATP → 3'-phospho-5'-adenylyl sulfate + ADP + H+ in the cytoplasm. adenylyl-sulfate kinase (EC 2.7.1.25), encoded by MET14.
- 3'-phospho-5'-adenylyl sulfate + TRX1 → adenosine 3',5'-bismonophosphate + 2 H+ + sulphite + TRX1 disulphide in the cytoplasm. phosphoadenylyl-sulfate reductase (thioredoxin) (EC 1.8.4.8), encoded by (TRX2 and MET16) or (TRX1 and MET16).
- adenosine 3',5'-bismonophosphate + H2O → AMP + phosphate in the cytoplasm. 3',5'-bisphosphate nucleotidase (EC 3.1.3.7), encoded by MET22.
- 5 H+ + 3 NADPH + sulphite → 3 H2O + hydrogen sulfide + 3 NADP(+) in the cytoplasm. sulfite reductase (NADPH2) (EC 1.8.1.2), encoded by MET10 and MET5.
- hydrogen sulfide + O-acetyl-L-serine → acetate + H+ + L-cysteine in the cytoplasm. cysteine synthase (EC 2.5.1.47, 2.5.1.49), encoded by MET17.
- L-cysteine + O-acetyl-L-homoserine → acetate + H+ + L-cystathionine in the cytoplasm. cystathionine gamma-synthase (EC 2.5.1.48), encoded by STR2.
- hydrogen sulfide + O-acetyl-L-homoserine → acetate + H+ + L-homocysteine in the cytoplasm. O-acetylhomoserine (thiol)-lyase (EC 2.5.1.47, 2.5.1.49), encoded by MET17.
- ADP + H+ + sulphate → 5'-adenylyl sulfate + phosphate in the cytoplasm. sulfate adenylyltransferase (ADP) (EC 2.7.7.5, 2.7.7.53), encoded by APA1.
- (R)-lactate [cytoplasm] + 2 ferricytochrome c [mitochondrion] → 2 ferrocytochrome c [mitochondrion] + pyruvate [cytoplasm]. (R)-lactate:ferricytochrome-c 2-oxidoreductase (EC 1.1.2.4, 1.1.99.-), encoded by (DLD1 and CYC7) or (DLD1 and CYC1) or (CYC7 and DLD3) or (DLD3 and CYC1).
- 2 ferrocytochrome c + hydrogen peroxide → 2 ferricytochrome c + 2 H2O in the mitochondrion. ferrocytochrome-c:hydrogen-peroxide oxidoreductase (EC 1.11.1.5), encoded by (CYC7 and CCP1) or (CYC1 and CCP1).
- (R)-lactate + 2 ferricytochrome c → 2 ferrocytochrome c + pyruvate in the mitochondrion. (R)-lactate:ferricytochrome-c 2-oxidoreductase (EC 1.1.2.4, 1.1.99.-), encoded by (DLD2 and CYC7) or (DLD2 and CYC1).
- ferrocytochrome c [mitochondrion] + 1.266 H+ [mitochondrion] + 0.25 oxygen [mitochondrion] → ferricytochrome c [mitochondrion] + 0.633 H+ [cytoplasm] + 0.5 H2O [mitochondrion]. ferrocytochrome-c:oxygen oxidoreductase (EC 1.9.3.1), encoded by (COX1 and COX2 and COX3 and COX9 and CYC7 and COX4 and COX13 and COX6 and COX5B and COX12 and COX8 and COX7) or (COX1 and COX2 and COX3 and COX9 and CYC7 and COX4 and COX13 and COX6 and COX12 and COX8 and COX7 and COX5A) or (COX1 and COX2 and COX3 and COX9 and COX4 and COX13 and COX6 and COX5B and CYC1 and COX12 and COX8 and COX7) or (COX1 and COX2 and COX3 and COX9 and COX4 and COX13 and COX6 and CYC1 and COX12 and COX8 and COX7 and COX5A) or (COX1 and COX2 and COX3 and COX9 and COX23 and COX20 and COX18 and COX16 and COX11 and COX19).
- (S)-lactate [cytoplasm] + 2 ferricytochrome c [mitochondrion] → 2 ferrocytochrome c [mitochondrion] + pyruvate [cytoplasm]. (S)-lactate:ferricytochrome-c 2-oxidoreductase (EC 1.1.2.3), encoded by (CYC7 and CYB2) or (CYC1 and CYB2).
- 2 ferricytochrome c [mitochondrion] + 1.266 H+ [mitochondrion] + ubiquinol-6 [mitochondrion] → 2 ferrocytochrome c [mitochondrion] + 2.532 H+ [cytoplasm] + ubiquinone-6 [mitochondrion]. ubiquinol:ferricytochrome c reductase (EC 1.10.2.2), encoded by (COB and COR1 and QCR7 and RIP1 and CYC7 and QCR6 and QCR9 and QCR10 and QCR8 and CYT1 and QCR2) or (COB and COR1 and QCR7 and RIP1 and QCR6 and QCR9 and QCR10 and QCR8 and CYC1 and CYT1 and QCR2).